One subsystem of iCN718 strain model 470.3351, a genome-scale metabolic model of Acinetobacter baumannii strain 470.3351: 18 reactions and 13 genes.

reaction | equation | compartment | EC | gene rule | PMID
Arginine succinyltransferase | L-Arginine + Succinyl-CoA -> CoA + H+ + N2-Succinyl-L-arginine | cytosol | 2.3.1.109 | ABAYE0353 | -
Succinylarginine dihydrolase | 2 H2O + 2 H+ + N2-Succinyl-L-arginine -> CO2 + 2 Ammonium + N2-Succinyl-L-ornithine | cytosol | 3.5.3.23 | ABAYE0355 | -
Succinylornithine transaminase | 2-Oxoglutarate + N2-Succinyl-L-ornithine -> L-Glutamate + N2-Succinyl-L-glutamate 5-semialdehyde | cytosol | 2.6.1.81 | ABAYE0352 | -
P5CCD | L-Glutamate + H+ + NADH -> L-Glutamate 5-semialdehyde + NAD+ + Phosphate | cytosol | - | putA | -
Succinylglutamic semialdehyde dehydrogenase | H2O + NAD+ + N2-Succinyl-L-glutamate 5-semialdehyde -> 2 H+ + NADH + N2-Succinyl-L-glutamate | cytosol | 1.2.1.71 | ABAYE0354 | -
Succinylglutamate desuccinylase | H2O + N2-Succinyl-L-glutamate -> L-Glutamate + Succinate | cytosol | 3.5.1.96 | ABAYE0356 | -
Arginyl-tRNA synthetase | L-Arginine + ATP C10H12N5O13P3 + TRNA(Arg) <-> AMP C10H12N5O7P + L-Arginyl-tRNA(Arg) + Diphosphate | cytosol | 6.1.1.19 | ABAYE3732 | -
Proline dehydrogenase | FAD + L-Proline -> 1-Pyrroline-5-carboxylate + FADH2 + H+ | cytosol | 1.5.-.-, 1.5.99.8 | putA | -
1-pyrroline-5-carboxylate dehydrogenase | 1-Pyrroline-5-carboxylate + 2 H2O + NAD+ -> L-Glutamate + H+ + NADH | cytosol | 1.2.1.88, 1.5.1.12 | putA | -
Prolyl-tRNA synthetase | ATP C10H12N5O13P3 + L-Proline + TRNA(Pro) -> AMP C10H12N5O7P + Diphosphate + L-Prolyl-tRNA(Pro) | cytosol | 6.1.1.15 | ABAYE0663 | -
L-1-pyrroline-3-hydroxy-5-carboxylate dehydrogenase | L 1 Pyrroline 3 hydroxy 5 carboxylate C5H6NO3 + 2 H2O + NAD+ -> L erythro 4 Hydroxyglutamate C5H8NO5 + H+ + NADH | cytosol | 1.2.1.88, 1.5.1, 1.5.1.12 | putA | -
L erythro 4 Hydroxyglutamate2 oxoglutarate aminotransferase | 2-Oxoglutarate + L erythro 4 Hydroxyglutamate C5H8NO5 -> 4 Hydroxy 2 oxoglutarate C5H4O6 + L-Glutamate | cytosol | 2.6.1.23 | ABAYE0951 | -
P5CDEG | L erythro 4 Hydroxyglutamate C5H8NO5 + NAD+ <-> L 4 Hydroxyglutamate semialdehyde + NADH | cytosol | - | putA | -
PY5CCR | L 1 Pyrroline 3 hydroxy 5 carboxylate C5H6NO3 + NADH -> Trans 4 Hydroxy L proline + NAD+ | cytosol | - | ABAYE2533 or ABAYE3151 | -
PY5CCR2 | L 1 Pyrroline 3 hydroxy 5 carboxylate C5H6NO3 + NADPH -> Trans 4 Hydroxy L proline + NADP+ | cytosol | - | ABAYE2533 or ABAYE3151 | -
PY5CDHE | L 1 Pyrroline 3 hydroxy 5 carboxylate C5H6NO3 + 2 H2O + NADP+ -> L erythro 4 Hydroxyglutamate C5H8NO5 + H+ + NADPH | cytosol | - | putA | -
CADH | Creatinine + H2O <-> Sarcosine + Urea CH4N2O | cytosol | - | p3ABAYE0029 | -
PROR | L-Proline <-> D-Proline | cytosol | - | ABAYE2385 | -

Subsystem: Arginine and proline metabolism